Glycolysis/gluconeogenesis in Eubacterium siraeum DSM 15702
Subsystem of AGORA 1.03 Eubacterium siraeum DSM 15702, a genome-scale metabolic model of Eubacterium siraeum DSM 15702. It holds 27 reactions and 23 genes.

- acetate + ATP + CoA -> Acetyl-CoA + AMP + Diphosphate in the cytosol. Acetyl Coenzyme A Synthetase (EC 6.2.1.1), encoded by 428128.7.peg.277.
- S-Acetyldihydrolipoamide + CoA <-> Acetyl-CoA + dihydrolipoamide in the cytosol. pyruvate dehydrogenase (dihydrolipoamide) reversible (EC 2.3.1.12, 2.3.1.168), no gene assigned.
- dihydrolipoamide + NAD+ -> H+ + lipoamide + NADH in the cytosol. pyruvate dehydrogenase (dihydrolipoamide dehydrogenase), no gene assigned.
- H+ + lipoamide + pyruvate -> S-Acetyldihydrolipoamide + CO2 in the cytosol. pyruvate dehydrogenase (lipoamide) (EC 1.2.4.1), no gene assigned.
- ethanol + NAD+ <-> acetaldehyde + H+ + NADH in the cytosol. alcohol dehydrogenase (ethanol) (EC 1.1.1.1, 1.1.1.71), encoded by 428128.7.peg.156 or 428128.7.peg.1570 or 428128.7.peg.640.
- D-Glycerate 2-phosphate <-> H2O + Phosphoenolpyruvate in the cytosol. Enolase (EC 4.2.1.11), no gene assigned.
- ADP + H+ + Phosphoenolpyruvate -> ATP + pyruvate in the cytosol. Pyruvate Kinase (EC 2.7.1.40), encoded by 428128.7.peg.2102.
- (S)-lactate + NAD+ <-> H+ + NADH + pyruvate in the cytosol. L-Lactate Dehydrogenase (EC 1.1.1.27), no gene assigned.
- ATP + phosphate + pyruvate -> AMP + H+ + Phosphoenolpyruvate + Diphosphate in the cytosol. Pyruvate,phosphate dikinase. (EC 2.7.9.1), encoded by 428128.7.peg.1956.
- ATP + D-Fructose 1-phosphate -> ADP + D-Fructose 1,6-bisphosphate + H+ in the cytosol. fructose-1-phosphate kinase (EC 2.7.1.56), encoded by 428128.7.peg.1369.
- D-Fructose 1,6-bisphosphate <-> Dihydroxyacetone phosphate + Glyceraldehyde 3-phosphate in the cytosol. Fructose-Bisphosphate Aldolase (EC 4.1.2.13), encoded by 428128.7.peg.982.
- Dihydroxyacetone phosphate <-> Glyceraldehyde 3-phosphate in the cytosol. Triose-Phosphate Isomerase (EC 5.3.1.1), encoded by 428128.7.peg.1979.
- Glyceraldehyde 3-phosphate + NAD+ + phosphate <-> 3-Phospho-D-glyceroyl phosphate + H+ + NADH in the cytosol. Glyceraldehyde-3-Phosphate Dehydrogenase (EC 1.2.1.12, 1.2.1.59), encoded by 428128.7.peg.953.
- 3-Phospho-D-glyceroyl phosphate + H2O -> 3-Phospho-D-glycerate + H+ + phosphate in the cytosol. Acylphosphatase (EC 3.6.1.7), encoded by 428128.7.peg.1383.
- 3-Phospho-D-glycerate + ATP <-> 3-Phospho-D-glyceroyl phosphate + ADP in the cytosol. Phosphoglycerate Kinase (EC 2.7.2.3), encoded by 428128.7.peg.1980.
- D-Glycerate 2-phosphate <-> 3-Phospho-D-glycerate in the cytosol. Phosphoglycerate Mutase (EC 5.4.2.1, 5.4.2.11, 5.4.2.12), encoded by 428128.7.peg.1978.
- beta D-glucose <-> D-glucose in the cytosol. aldose 1-epimerase (glucose), reversible, encoded by 428128.7.peg.509.
- ATP + D-glucose -> ADP + D-Glucose 6-phosphate + H+ in the cytosol. Hexokinase (D-Glucose:ATP) (EC 2.7.1.1, 2.7.1.2), encoded by 428128.7.peg.1443 or 428128.7.peg.477.
- D-Glucose 6-phosphate <-> beta-D-glucose 6-phosphate in the cytosol. alpha-D-Glucose 6-phosphate ketol-isomerase (EC 5.1.3.15, 5.3.1.9), encoded by 428128.7.peg.600.
- beta-D-glucose 6-phosphate <-> D-Fructose 6-phosphate in the cytosol. beta-D-Glucose 6-phosphate ketol-isomerase (EC 5.3.1.9), encoded by 428128.7.peg.600.
- ATP + D-Fructose 6-phosphate -> ADP + D-Fructose 1,6-bisphosphate + H+ in the cytosol. Phosphofructokinase (EC 2.7.1.11), encoded by 428128.7.peg.1438 or 428128.7.peg.461.
- D-Fructose 6-phosphate + Diphosphate -> D-Fructose 1,6-bisphosphate + H+ + phosphate in the cytosol. Pyrophosphate--fructose 6-phosphate 1-phosphotransferase, beta subunit (EC 2.7.1.90), encoded by 428128.7.peg.1578.
- D-Glucose 6-phosphate <-> D-Fructose 6-phosphate in the cytosol. Glucose-6-Phosphate Isomerase (EC 5.3.1.9), encoded by 428128.7.peg.600.
- ATP + D-Glucose 1-phosphate + H+ -> ADP alpha-D-glucoside(2-) + Diphosphate in the cytosol. glucose-1-phosphate adenylyltransferase (EC 2.7.7.27), encoded by 428128.7.peg.66 and 428128.7.peg.67.
- ATP + beta D-glucose -> ADP + beta-D-glucose 6-phosphate + H+ in the cytosol. ATPD-glucose 6-phosphotransferase, encoded by 428128.7.peg.1443 or 428128.7.peg.477.
- GTP + Oxaloacetate -> CO2 + GDP + Phosphoenolpyruvate in the cytosol. Phosphoenolpyruvate Carboxykinase (GTP), encoded by 428128.7.peg.2043.
- ATP + D-Tagatose 6-phosphate -> ADP + H+ + D-Tagatose 1,6-biphosphate in the cytosol. Phosphofructokinase (EC 2.7.1.11, 2.7.1.144, 2.7.1.56), encoded by 428128.7.peg.1369 or 428128.7.peg.1438 or 428128.7.peg.1578 or 428128.7.peg.461.